One subsystem of filtered-Reactions.tbl (DriesClose/Validation-PaRMMoSaHN), a genome-scale metabolic model of an organism or community that the file does not name: 3 reactions and 1 gene.

1. L-Leucine:2-oxoglutarate aminotransferase, EC 2.6.1.42
   2-Oxoglutarate + L-Leucine <=> L-Glutamate + 4MOP  (cytosol)
   Genes: NOEMGP_12645

2. L-Valine:2-oxoglutarate aminotransferase, EC 2.6.1.42
   2-Oxoglutarate + L-Valine <=> L-Glutamate + 3-Methyl-2-oxobutanoate  (cytosol)
   Genes: NOEMGP_12645

3. L-Isoleucine:2-oxoglutarate aminotransferase, EC 2.6.1.42
   2-Oxoglutarate + L-Isoleucine <=> L-Glutamate + 3MOP  (cytosol)
   Genes: NOEMGP_12645

Subsystem: PWY-8184